# Fatty acid metabolism - Sphingobacterium daejeonense
KEGG pathway sdj01212
Organism: Sphingobacterium daejeonense (Prokaryotes > Bacteria > Bacteroidota > Sphingobacterium)
Genes are placed on KEGG's reference pathway by orthology. The organism may not use every step.
Class: Pathway map

## Fatty acid biosynthesis, elongation (module M00083, complete in this genome)
1. Acetyl-[acyl-carrier protein] + Malonyl-[acyl-carrier protein] => Acetoacetyl-[acp]. Acetyl-[acyl-carrier protein] + Malonyl-[acyl-carrier protein] <=> Acetoacetyl-[acp] + CO2 + Acyl-carrier protein (R04355, EC 2.3.1.179). Catalysed by 3-oxoacyl-[acyl-carrier-protein] synthase II: fabF_1 (NCTC13534_02904), fabF_2 (NCTC13534_04813).
2. Acetoacetyl-[acp] => (3R)-3-Hydroxybutanoyl-[acyl-carrier protein]. (3R)-3-Hydroxybutanoyl-[acyl-carrier protein] + NADP+ <=> Acetoacetyl-[acp] + NADPH + H+ (R04533, EC 1.1.1.100). Catalysed by 3-oxoacyl-[acyl-carrier protein] reductase: fabG_1 (NCTC13534_02558), fabG_2 (NCTC13534_02910).
3. (3R)-3-Hydroxybutanoyl-[acyl-carrier protein] => But-2-enoyl-[acyl-carrier protein]. (3R)-3-Hydroxybutanoyl-[acyl-carrier protein] <=> But-2-enoyl-[acyl-carrier protein] + H2O (R04428, EC 4.2.1.59). Catalysed by UDP-3-O-[3-hydroxymyristoyl] N-acetylglucosamine deacetylase / 3-hydroxyacyl-[acyl-carrier-protein] dehydratase: lpxC (NCTC13534_04996).
4. But-2-enoyl-[acyl-carrier protein] => Butyryl-[acp]. Butyryl-[acp] + NAD+ <=> But-2-enoyl-[acyl-carrier protein] + NADH + H+ (R04429, EC 1.3.1.9). Catalysed by enoyl-[acyl-carrier protein] reductase / trans-2-enoyl-CoA reductase (NAD+): NCTC13534_02919.
5. Butyryl-[acp] + Malonyl-[acyl-carrier protein] => 3-Oxohexanoyl-[acp]. Butyryl-[acp] + Malonyl-[acyl-carrier protein] <=> 3-Oxohexanoyl-[acp] + CO2 + Acyl-carrier protein (R04952, EC 2.3.1.179). Catalysed by 3-oxoacyl-[acyl-carrier-protein] synthase II: fabF_1, fabF_2.
6. 3-Oxohexanoyl-[acp] => (3R)-3-Hydroxyhexanoyl-[acyl-carrier protein]. (3R)-3-Hydroxyhexanoyl-[acyl-carrier protein] + NADP+ <=> 3-Oxohexanoyl-[acp] + NADPH + H+ (R04953, EC 1.1.1.100). Catalysed by 3-oxoacyl-[acyl-carrier protein] reductase: fabG_1, fabG_2.
7. (3R)-3-Hydroxyhexanoyl-[acyl-carrier protein] => trans-Hex-2-enoyl-[acp]. (3R)-3-Hydroxyhexanoyl-[acyl-carrier protein] <=> trans-Hex-2-enoyl-[acp] + H2O (R04954, EC 4.2.1.59). Catalysed by UDP-3-O-[3-hydroxymyristoyl] N-acetylglucosamine deacetylase / 3-hydroxyacyl-[acyl-carrier-protein] dehydratase: lpxC.
8. trans-Hex-2-enoyl-[acp] => Hexanoyl-[acp]. Hexanoyl-[acp] + NAD+ <=> trans-Hex-2-enoyl-[acp] + NADH + H+ (R04955, EC 1.3.1.9). Catalysed by enoyl-[acyl-carrier protein] reductase / trans-2-enoyl-CoA reductase (NAD+): NCTC13534_02919.
9. Hexanoyl-[acp] + Malonyl-[acyl-carrier protein] => 3-Oxooctanoyl-[acp]. Hexanoyl-[acp] + Malonyl-[acyl-carrier protein] <=> 3-Oxooctanoyl-[acp] + CO2 + Acyl-carrier protein (R04957, EC 2.3.1.179). Catalysed by 3-oxoacyl-[acyl-carrier-protein] synthase II: fabF_1, fabF_2.
10. 3-Oxooctanoyl-[acp] => (3R)-3-Hydroxyoctanoyl-[acyl-carrier protein]. (3R)-3-Hydroxyoctanoyl-[acyl-carrier protein] + NADP+ <=> 3-Oxooctanoyl-[acp] + NADPH + H+ (R04536, EC 1.1.1.100). Catalysed by 3-oxoacyl-[acyl-carrier protein] reductase: fabG_1, fabG_2.
11. (3R)-3-Hydroxyoctanoyl-[acyl-carrier protein] => trans-Oct-2-enoyl-[acp]. (3R)-3-Hydroxyoctanoyl-[acyl-carrier protein] <=> trans-Oct-2-enoyl-[acp] + H2O (R04537, EC 4.2.1.59). Catalysed by UDP-3-O-[3-hydroxymyristoyl] N-acetylglucosamine deacetylase / 3-hydroxyacyl-[acyl-carrier-protein] dehydratase: lpxC.
12. trans-Oct-2-enoyl-[acp] => Octanoyl-[acp]. Octanoyl-[acp] + NAD+ <=> trans-Oct-2-enoyl-[acp] + NADH + H+ (R04958, EC 1.3.1.9). Catalysed by enoyl-[acyl-carrier protein] reductase / trans-2-enoyl-CoA reductase (NAD+): NCTC13534_02919.
13. Octanoyl-[acp] + Malonyl-[acyl-carrier protein] => 3-Oxodecanoyl-[acp]. Octanoyl-[acp] + Malonyl-[acyl-carrier protein] <=> 3-Oxodecanoyl-[acp] + CO2 + Acyl-carrier protein (R04960, EC 2.3.1.179). Catalysed by 3-oxoacyl-[acyl-carrier-protein] synthase II: fabF_1, fabF_2.
14. 3-Oxodecanoyl-[acp] => (3R)-3-Hydroxydecanoyl-[acyl-carrier protein]. (3R)-3-Hydroxydecanoyl-[acyl-carrier protein] + NADP+ <=> 3-Oxodecanoyl-[acp] + NADPH (R04534, EC 1.1.1.100). Catalysed by 3-oxoacyl-[acyl-carrier protein] reductase: fabG_1, fabG_2.
15. (3R)-3-Hydroxydecanoyl-[acyl-carrier protein] => trans-Dec-2-enoyl-[acp]. (3R)-3-Hydroxydecanoyl-[acyl-carrier protein] <=> trans-Dec-2-enoyl-[acp] + H2O (R04535, EC 4.2.1.59). Catalysed by UDP-3-O-[3-hydroxymyristoyl] N-acetylglucosamine deacetylase / 3-hydroxyacyl-[acyl-carrier-protein] dehydratase: lpxC.
16. trans-Dec-2-enoyl-[acp] => Decanoyl-[acp]. Decanoyl-[acp] + NAD+ <=> trans-Dec-2-enoyl-[acp] + NADH + H+ (R04961, EC 1.3.1.9). Catalysed by enoyl-[acyl-carrier protein] reductase / trans-2-enoyl-CoA reductase (NAD+): NCTC13534_02919.
17. Decanoyl-[acp] + Malonyl-[acyl-carrier protein] => 3-Oxododecanoyl-[acp]. Decanoyl-[acp] + Malonyl-[acyl-carrier protein] <=> 3-Oxododecanoyl-[acp] + CO2 + Acyl-carrier protein (R04963, EC 2.3.1.179). Catalysed by 3-oxoacyl-[acyl-carrier-protein] synthase II: fabF_1, fabF_2.
18. 3-Oxododecanoyl-[acp] => (3R)-3-Hydroxydodecanoyl-[acyl-carrier protein]. (3R)-3-Hydroxydodecanoyl-[acyl-carrier protein] + NADP+ <=> 3-Oxododecanoyl-[acp] + NADPH + H+ (R04964, EC 1.1.1.100). Catalysed by 3-oxoacyl-[acyl-carrier protein] reductase: fabG_1, fabG_2.
19. (3R)-3-Hydroxydodecanoyl-[acyl-carrier protein] => trans-Dodec-2-enoyl-[acp]. (3R)-3-Hydroxydodecanoyl-[acyl-carrier protein] <=> trans-Dodec-2-enoyl-[acp] + H2O (R04965, EC 4.2.1.59). Catalysed by UDP-3-O-[3-hydroxymyristoyl] N-acetylglucosamine deacetylase / 3-hydroxyacyl-[acyl-carrier-protein] dehydratase: lpxC.
20. trans-Dodec-2-enoyl-[acp] => Dodecanoyl-[acyl-carrier protein]. Dodecanoyl-[acyl-carrier protein] + NAD+ <=> trans-Dodec-2-enoyl-[acp] + NADH + H+ (R04724, EC 1.3.1.9). Catalysed by enoyl-[acyl-carrier protein] reductase / trans-2-enoyl-CoA reductase (NAD+): NCTC13534_02919.
21. Dodecanoyl-[acyl-carrier protein] + Malonyl-[acyl-carrier protein] => 3-Oxotetradecanoyl-[acp]. Dodecanoyl-[acyl-carrier protein] + Malonyl-[acyl-carrier protein] <=> 3-Oxotetradecanoyl-[acp] + CO2 + Acyl-carrier protein (R04726, EC 2.3.1.179). Catalysed by 3-oxoacyl-[acyl-carrier-protein] synthase II: fabF_1, fabF_2.
22. 3-Oxotetradecanoyl-[acp] => (3R)-3-Hydroxytetradecanoyl-[acyl-carrier protein]. (3R)-3-Hydroxytetradecanoyl-[acyl-carrier protein] + NADP+ <=> 3-Oxotetradecanoyl-[acp] + NADPH + H+ (R04566, EC 1.1.1.100). Catalysed by 3-oxoacyl-[acyl-carrier protein] reductase: fabG_1, fabG_2.
23. (3R)-3-Hydroxytetradecanoyl-[acyl-carrier protein] => trans-Tetradec-2-enoyl-[acp]. (3R)-3-Hydroxytetradecanoyl-[acyl-carrier protein] <=> trans-Tetradec-2-enoyl-[acp] + H2O (R04568, EC 4.2.1.59). Catalysed by UDP-3-O-[3-hydroxymyristoyl] N-acetylglucosamine deacetylase / 3-hydroxyacyl-[acyl-carrier-protein] dehydratase: lpxC.
24. trans-Tetradec-2-enoyl-[acp] => Tetradecanoyl-[acp]. Tetradecanoyl-[acp] + NAD+ <=> trans-Tetradec-2-enoyl-[acp] + NADH + H+ (R04966, EC 1.3.1.9). Catalysed by enoyl-[acyl-carrier protein] reductase / trans-2-enoyl-CoA reductase (NAD+): NCTC13534_02919.
25. Tetradecanoyl-[acp] + Malonyl-[acyl-carrier protein] => 3-Oxohexadecanoyl-[acp]. Tetradecanoyl-[acp] + Malonyl-[acyl-carrier protein] <=> 3-Oxohexadecanoyl-[acp] + CO2 + Acyl-carrier protein (R04968, EC 2.3.1.179). Catalysed by 3-oxoacyl-[acyl-carrier-protein] synthase II: fabF_1, fabF_2.
26. 3-Oxohexadecanoyl-[acp] => (3R)-3-Hydroxypalmitoyl-[acyl-carrier protein]. (3R)-3-Hydroxypalmitoyl-[acyl-carrier protein] + NADP+ <=> 3-Oxohexadecanoyl-[acp] + NADPH + H+ (R04543, EC 1.1.1.100). Catalysed by 3-oxoacyl-[acyl-carrier protein] reductase: fabG_1, fabG_2.
27. (3R)-3-Hydroxypalmitoyl-[acyl-carrier protein] => trans-Hexadec-2-enoyl-[acp]. (3R)-3-Hydroxypalmitoyl-[acyl-carrier protein] <=> trans-Hexadec-2-enoyl-[acp] + H2O (R04544, EC 4.2.1.59). Catalysed by UDP-3-O-[3-hydroxymyristoyl] N-acetylglucosamine deacetylase / 3-hydroxyacyl-[acyl-carrier-protein] dehydratase: lpxC.
28. trans-Hexadec-2-enoyl-[acp] => Hexadecanoyl-[acp]. Hexadecanoyl-[acp] + NAD+ <=> trans-Hexadec-2-enoyl-[acp] + NADH + H+ (R04969, EC 1.3.1.9). Catalysed by enoyl-[acyl-carrier protein] reductase / trans-2-enoyl-CoA reductase (NAD+): NCTC13534_02919.

## beta-Oxidation (module M00087, partly present)
1. Palmitoyl-CoA => trans-Hexadec-2-enoyl-CoA. Reaction R01279. No gene is listed for this step.
2. trans-Hexadec-2-enoyl-CoA <=> (S)-3-Hydroxyhexadecanoyl-CoA. (S)-3-Hydroxyhexadecanoyl-CoA <=> trans-Hexadec-2-enoyl-CoA + H2O (R04738, EC 4.2.1.17). Catalysed by 3-hydroxyacyl-CoA dehydrogenase / enoyl-CoA hydratase / 3-hydroxybutyryl-CoA epimerase: fadB_1 (NCTC13534_01526).
3. (S)-3-Hydroxyhexadecanoyl-CoA <=> 3-Oxopalmitoyl-CoA. (S)-3-Hydroxyhexadecanoyl-CoA + NAD+ <=> 3-Oxopalmitoyl-CoA + NADH + H+ (R04737, EC 1.1.1.35). Catalysed by 3-hydroxyacyl-CoA dehydrogenase: NCTC13534_04906; 3-hydroxyacyl-CoA dehydrogenase / enoyl-CoA hydratase / 3-hydroxybutyryl-CoA epimerase: fadB_1; 3-hydroxyacyl-CoA dehydrogenase: fadB_2 (NCTC13534_04905).
4. 3-Oxopalmitoyl-CoA <=> Tetradecanoyl-CoA + Acetyl-CoA. Tetradecanoyl-CoA + Acetyl-CoA <=> CoA + 3-Oxopalmitoyl-CoA (R03991, EC 2.3.1.16). Catalysed by acetyl-CoA acyltransferase: thlA_3 (NCTC13534_04903).
5. Tetradecanoyl-CoA => trans-Tetradec-2-enoyl-CoA. Reaction R03990. No gene is listed for this step.
6. trans-Tetradec-2-enoyl-CoA <=> (S)-3-Hydroxytetradecanoyl-CoA. (S)-3-Hydroxytetradecanoyl-CoA <=> trans-Tetradec-2-enoyl-CoA + H2O (R04740, EC 4.2.1.17). Catalysed by 3-hydroxyacyl-CoA dehydrogenase / enoyl-CoA hydratase / 3-hydroxybutyryl-CoA epimerase: fadB_1.
7. (S)-3-Hydroxytetradecanoyl-CoA <=> 3-Oxotetradecanoyl-CoA. (S)-3-Hydroxytetradecanoyl-CoA + NAD+ <=> 3-Oxotetradecanoyl-CoA + NADH (R04739, EC 1.1.1.35). Catalysed by 3-hydroxyacyl-CoA dehydrogenase: NCTC13534_04906; 3-hydroxyacyl-CoA dehydrogenase / enoyl-CoA hydratase / 3-hydroxybutyryl-CoA epimerase: fadB_1; 3-hydroxyacyl-CoA dehydrogenase: fadB_2.
8. 3-Oxotetradecanoyl-CoA <=> Lauroyl-CoA + Acetyl-CoA. Lauroyl-CoA + Acetyl-CoA <=> CoA + 3-Oxotetradecanoyl-CoA (R03858, EC 2.3.1.16). Catalysed by acetyl-CoA acyltransferase: thlA_3.
9. Lauroyl-CoA => 2-trans-Dodecenoyl-CoA. Reaction R03857. No gene is listed for this step.
10. 2-trans-Dodecenoyl-CoA <=> (S)-3-Hydroxydodecanoyl-CoA. (S)-3-Hydroxydodecanoyl-CoA <=> 2-trans-Dodecenoyl-CoA + H2O (R04170, EC 4.2.1.17). Catalysed by 3-hydroxyacyl-CoA dehydrogenase / enoyl-CoA hydratase / 3-hydroxybutyryl-CoA epimerase: fadB_1.
11. (S)-3-Hydroxydodecanoyl-CoA <=> 3-Oxododecanoyl-CoA. (S)-3-Hydroxydodecanoyl-CoA + NAD+ <=> 3-Oxododecanoyl-CoA + NADH + H+ (R04741, EC 1.1.1.35). Catalysed by 3-hydroxyacyl-CoA dehydrogenase: NCTC13534_04906; 3-hydroxyacyl-CoA dehydrogenase / enoyl-CoA hydratase / 3-hydroxybutyryl-CoA epimerase: fadB_1; 3-hydroxyacyl-CoA dehydrogenase: fadB_2.
12. 3-Oxododecanoyl-CoA <=> Decanoyl-CoA + Acetyl-CoA. Decanoyl-CoA + Acetyl-CoA <=> CoA + 3-Oxododecanoyl-CoA (R04742, EC 2.3.1.16). Catalysed by acetyl-CoA acyltransferase: thlA_3.
13. Decanoyl-CoA => trans-Dec-2-enoyl-CoA. Reaction R04754. No gene is listed for this step.
14. trans-Dec-2-enoyl-CoA <=> (S)-Hydroxydecanoyl-CoA. (S)-Hydroxydecanoyl-CoA <=> trans-Dec-2-enoyl-CoA + H2O (R04744, EC 4.2.1.17). Catalysed by 3-hydroxyacyl-CoA dehydrogenase / enoyl-CoA hydratase / 3-hydroxybutyryl-CoA epimerase: fadB_1.
15. (S)-Hydroxydecanoyl-CoA <=> 3-Oxodecanoyl-CoA. (S)-Hydroxydecanoyl-CoA + NAD+ <=> 3-Oxodecanoyl-CoA + NADH + H+ (R04743, EC 1.1.1.35). Catalysed by 3-hydroxyacyl-CoA dehydrogenase: NCTC13534_04906; 3-hydroxyacyl-CoA dehydrogenase: fadB_2.
16. 3-Oxodecanoyl-CoA <=> Octanoyl-CoA + Acetyl-CoA. Octanoyl-CoA + Acetyl-CoA <=> CoA + 3-Oxodecanoyl-CoA (R03778, EC 2.3.1.16). Catalysed by acetyl-CoA acyltransferase: thlA_3.
17. Octanoyl-CoA => trans-Oct-2-enoyl-CoA. Reaction R03777. No gene is listed for this step.
18. trans-Oct-2-enoyl-CoA <=> (S)-3-Hydroxyoctanoyl-CoA. (S)-3-Hydroxyoctanoyl-CoA <=> trans-Oct-2-enoyl-CoA + H2O (R04746, EC 4.2.1.17). Catalysed by 3-hydroxyacyl-CoA dehydrogenase / enoyl-CoA hydratase / 3-hydroxybutyryl-CoA epimerase: fadB_1.
19. (S)-3-Hydroxyoctanoyl-CoA <=> 3-Oxooctanoyl-CoA. (S)-3-Hydroxyoctanoyl-CoA + NAD+ <=> 3-Oxooctanoyl-CoA + NADH + H+ (R04745, EC 1.1.1.35). Catalysed by 3-hydroxyacyl-CoA dehydrogenase: NCTC13534_04906; 3-hydroxyacyl-CoA dehydrogenase / enoyl-CoA hydratase / 3-hydroxybutyryl-CoA epimerase: fadB_1; 3-hydroxyacyl-CoA dehydrogenase: fadB_2.
20. 3-Oxooctanoyl-CoA <=> Hexanoyl-CoA + Acetyl-CoA. Hexanoyl-CoA + Acetyl-CoA <=> CoA + 3-Oxooctanoyl-CoA (R04747, EC 2.3.1.16). Catalysed by acetyl-CoA acyltransferase: thlA_3.
21. Hexanoyl-CoA => trans-Hex-2-enoyl-CoA. Reaction R04751. No gene is listed for this step.
22. trans-Hex-2-enoyl-CoA <=> (S)-Hydroxyhexanoyl-CoA. (S)-Hydroxyhexanoyl-CoA <=> trans-Hex-2-enoyl-CoA + H2O (R04749, EC 4.2.1.17). Catalysed by 3-hydroxyacyl-CoA dehydrogenase / enoyl-CoA hydratase / 3-hydroxybutyryl-CoA epimerase: fadB_1.
23. (S)-Hydroxyhexanoyl-CoA <=> 3-Oxohexanoyl-CoA. (S)-Hydroxyhexanoyl-CoA + NAD+ <=> 3-Oxohexanoyl-CoA + NADH + H+ (R04748, EC 1.1.1.35). Catalysed by 3-hydroxyacyl-CoA dehydrogenase: NCTC13534_04906; 3-hydroxyacyl-CoA dehydrogenase / enoyl-CoA hydratase / 3-hydroxybutyryl-CoA epimerase: fadB_1; 3-hydroxyacyl-CoA dehydrogenase: fadB_2.
24. 3-Oxohexanoyl-CoA <=> Butanoyl-CoA + Acetyl-CoA. Acetyl-CoA + Butanoyl-CoA <=> CoA + 3-Oxohexanoyl-CoA (R01177, EC 2.3.1.16, 2.3.1.9). Catalysed by acetyl-CoA C-acetyltransferase: thlA_1 (NCTC13534_04616), thlA_2 (NCTC13534_04617); acetyl-CoA acyltransferase: thlA_3.
25. Butanoyl-CoA <=> Crotonoyl-CoA. Reaction R01175. No gene is listed for this step.
26. Crotonoyl-CoA <=> (S)-3-Hydroxybutanoyl-CoA. (S)-3-Hydroxybutanoyl-CoA <=> Crotonoyl-CoA + H2O (R03026, EC 4.2.1.17). Catalysed by 3-hydroxyacyl-CoA dehydrogenase / enoyl-CoA hydratase / 3-hydroxybutyryl-CoA epimerase: fadB_1.
27. (S)-3-Hydroxybutanoyl-CoA <=> Acetoacetyl-CoA. (S)-3-Hydroxybutanoyl-CoA + NAD+ <=> Acetoacetyl-CoA + NADH + H+ (R01975, EC 1.1.1.35). Catalysed by 3-hydroxyacyl-CoA dehydrogenase: NCTC13534_04906; 3-hydroxyacyl-CoA dehydrogenase / enoyl-CoA hydratase / 3-hydroxybutyryl-CoA epimerase: fadB_1; 3-hydroxyacyl-CoA dehydrogenase: fadB_2.
28. Acetoacetyl-CoA <=> Acetyl-CoA. 2 Acetyl-CoA <=> CoA + Acetoacetyl-CoA (R00238, EC 2.3.1.16, 2.3.1.9). Catalysed by acetyl-CoA C-acetyltransferase: thlA_1, thlA_2; acetyl-CoA acyltransferase: thlA_3.

## Fatty acid biosynthesis, initiation (module M00082, partly present)
1. Acetyl-CoA => Malonyl-CoA. ATP + Acetyl-CoA + HCO3- <=> ADP + Orthophosphate + Malonyl-CoA (R00742, EC 6.4.1.2). Catalysed by acetyl-CoA carboxylase, biotin carboxylase subunit: accC (NCTC13534_00797); acetyl-CoA carboxylase carboxyl transferase subunit alpha: accA (NCTC13534_02776); acetyl-CoA carboxylase carboxyl transferase subunit beta: accD (NCTC13534_00574).
2. Malonyl-CoA => Malonyl-[acyl-carrier protein]. Malonyl-CoA + Acyl-carrier protein <=> CoA + Malonyl-[acyl-carrier protein] (R01626, EC 2.3.1.39). Catalysed by [acyl-carrier-protein] S-malonyltransferase: fabD (NCTC13534_05385).
3. From the substrate of step 1: Acetyl-CoA => Acetyl-[acyl-carrier protein]. Reaction R01624. No gene is listed for this step.
4. Acetyl-[acyl-carrier protein] + Malonyl-[acyl-carrier protein] => Acetoacetyl-[acp]. Reaction R04355 (fabF_1, fabF_2), as in step 1 of module M00083.
* Alternative to steps 3-4: Acetyl-CoA + Malonyl-[acyl-carrier protein] => Acetoacetyl-[acp]. Acetyl-CoA + Malonyl-[acyl-carrier protein] <=> Acetoacetyl-[acp] + CoA + CO2 (R10707, EC 2.3.1.180). Catalysed by 3-oxoacyl-[acyl-carrier-protein] synthase III: fabH_1 (NCTC13534_00800), fabH_2 (NCTC13534_00991), fabH_3 (NCTC13534_01581), fabH_4 (NCTC13534_05481), fabH_5 (NCTC13534_05482).

## Further reactions
* Hexadecanoic acid => Palmitoyl-CoA. ATP + Hexadecanoic acid + CoA <=> AMP + Palmitoyl-CoA + Diphosphate (R01280, EC 6.2.1.3). Catalysed by long-chain-fatty-acid---CoA ligase: NCTC13534_01604, tycA (NCTC13534_03536), fadD (NCTC13534_03537), NCTC13534_03967.
* Hexadecanoyl-[acp] => 3-Oxostearoyl-[acp]. Hexadecanoyl-[acp] + Malonyl-[acyl-carrier protein] <=> 3-Oxostearoyl-[acp] + Acyl-carrier protein + CO2 (R07762, EC 2.3.1.179). Catalysed by 3-oxoacyl-[acyl-carrier-protein] synthase II: fabF_1, fabF_2.
* 3-Oxostearoyl-[acp] => (3R)-3-Hydroxyoctadecanoyl-[acyl-carrier protein]. 3-Oxostearoyl-[acp] + NADPH + H+ <=> (3R)-3-Hydroxyoctadecanoyl-[acyl-carrier protein] + NADP+ (R07763, EC 1.1.1.100). Catalysed by 3-oxoacyl-[acyl-carrier protein] reductase: fabG_1, fabG_2.
* Links Octadecanoyl-[acyl-carrier protein] and Oleoyl-[acyl-carrier protein]. Octadecanoyl-[acyl-carrier protein] + 2 Reduced ferredoxin + Oxygen + 2 H+ <=> Oleoyl-[acyl-carrier protein] + 2 Oxidized ferredoxin + 2 H2O (R03370, EC 1.14.19.2). Catalysed by acyl-[acyl-carrier protein] desaturase: desA1 (NCTC13534_04218).

## Modules complete in this genome
* beta-Oxidation, acyl-CoA synthesis (M00086)
* Fatty acid biosynthesis, elongation (M00083)
